E. coli iJR904 (bioasp/meneco-pp): Reactions with no subsystem
Organism: an organism or community that the file does not name
15 reactions.

1. ALDD19x
   H2O + NAD+ + Phenylacetaldehyde -> 2 H+ + Phenylacetic acid + NADH  (cytosol)

2. DsbC:glutathione thiotransferase (DSBCGT)
   Protein disulfide isomerase II (oxidized) + 2 Reduced glutathione -> Oxidized glutathione + Protein disulfide isomerase II (reduced)  (periplasm)

3. DsbD reductase (DSBDR)
   Fused thiol:disulfide interchange protein (oxidized) + Reduced thioredoxin -> Fused thiol:disulfide interchange protein (reduced) + Oxidized thioredoxin  (cytosol)

4. DsbG:glutathione thiotransferase (DSBGGT)
   Periplasmic disulfide isomerase/thiol-disulphide oxidase (oxidized) + 2 Reduced glutathione -> Oxidized glutathione + Periplasmic disulfide isomerase/thiol-disulphide oxidase (reduced)  (periplasm)

5. Flavodoxin reductase (NADPH) (FLDR), EC 1.19.1.1, 1.19.1.
   Flavodoxin (oxidized) - obsolete + H+ + NADPH -> NADP+ + Flavodoxin (reduced) - obsolete  (cytosol)

6. Glutaredoxin reductase (GRXR), EC 1.8.4.2
   Glutaredoxin (oxidized) + 2 Reduced glutathione -> Glutaredoxin (reduced) + Oxidized glutathione  (cytosol)

7. KAT2
   3-Oxohexanoyl-CoA + CoA -> Butanoyl-CoA + Acetyl-CoA  (cytosol)

8. KAT3
   3-Oxooctanoyl-CoA + CoA -> Hexanoyl-CoA (n-C6:0CoA) + Acetyl-CoA  (cytosol)

9. KAT4
   3-Oxodecanoyl-CoA + CoA -> Octanoyl-CoA (n-C8:0CoA) + Acetyl-CoA  (cytosol)

10. KAT5
   3-Oxododecanoyl-CoA + CoA -> Decanoyl-CoA (n-C10:0CoA) + Acetyl-CoA  (cytosol)

11. KAT8
   3oodcoa + CoA -> Palmitoyl-CoA (n-C16:0CoA) + Acetyl-CoA  (cytosol)

12. Phosphonate hydrogenase (periplasm) (PPTHpp)
   H2O + Phosphonate -> Hydrogen + Phosphate  (periplasm)

13. Superoxide dismutase (SPODMpp), EC 1.15.1.1
   2 H+ + 2 Superoxide anion -> Hydrogen peroxide + O2  (periplasm)

14. TDECOAI
   Tetradecenoyl-CoA (n-C14:1CoA) -> Trans-Tetradec-2-enoyl-CoA  (cytosol)

15. VPAMT
   3-Methyl-2-oxobutanoate + ala-L -> Pyruvate + val-L  (cytosol)